D-Glutamine and D-glutamate metabolism in an organism or community that the file does not name
Subsystem of Streptococcus_29 (cgj-tang/MAMBO_MCMC_run), a genome-scale metabolic model of an organism or community that the file does not name. It holds 3 reactions and 3 genes.
The model file names no subsystems; reactions are grouped by the subsystem or pathway that their identifiers have in BiGG, VMH, KEGG or MetaCyc, so a group may be only a fragment of its pathway.

reaction | equation | compartment | EC | gene rule | PMID
rxn00193_c0: L-Glutamate racemase | L-Glutamate <-> D-Glutamate | cytosol_0 | 5.1.1.3 | kb|g.1090.peg.1729 | -
rxn02008_c0: UDP-N-acetylmuramoyl-L-alanine:D-glutamate ligase(ADP-forming) | ATP + D-Glutamate + UDP-N-acetylmuramoyl-L-alanine -> ADP + Phosphate + H+ + UDP-N-acetylmuramoyl-L-alanyl-D-glutamate | cytosol_0 | 6.3.2.9 | kb|g.1090.peg.729 | -
rxn02286_c0: UDP-N-acetylmuramate:L-alanine ligase (ADP-forming) | ATP + L-Alanine + UDP-MurNAc -> ADP + Phosphate + H+ + UDP-N-acetylmuramoyl-L-alanine | cytosol_0 | 6.3.2.8 | kb|g.1090.peg.640 | -

Genes: kb|g.1090.peg.1729, kb|g.1090.peg.640, kb|g.1090.peg.729